Butanoate metabolism in Streptococcus agalactiae FSL S3 001
Subsystem of AGORA2 Streptococcus agalactiae FSL S3 001, a genome-scale metabolic model of Streptococcus agalactiae FSL S3 001, version 2.01. It holds 5 reactions and 10 genes.

1. acetolactate decarboxylase, EC 4.1.1.5
   (S)-2-Acetolactate + H+ -> (R)-Acetoin + CO2  (cytosol)
   Genes: SAG0047_RS117130 or WP_000005478.1

2. acetoin dehydrogenase complex, EC 2.3.1.190
   (R)-Acetoin + CoA + NAD+ <-> Acetaldehyde + Acetyl-CoA + H+ + NADH  (cytosol)
   Genes: SAG0047_RS119590 and SAG0047_RS119585 and SAG0047_RS119575 and SAG0047_RS119580

3. R R butanediol dehydrogenase, EC 1.1.1.4
   R R 2 3 Butanediol + NAD+ <-> (R)-Acetoin + H+ + NADH  (cytosol)
   Genes: SAG0047_RS117685

4. acetoacetyl-CoA reductase reversible
   Acetoacetyl-CoA + H+ + NADPH -> (S)-3-hydroxybutanoyl-CoA(4-) + NADP+  (cytosol)
   Genes: (WP_000153115.1 or SAG0047_RS115315) or (SAG0047_RS115315 or WP_000153115.1)

5. succinate-semialdehyde dehydrogenase (NAD), reversible, EC 1.2.1.16, 1.2.1.24
   H2O + NAD+ + Succinic semialdehyde <-> 2 H+ + NADH + Succinate  (cytosol)
   Genes: SAG0047_RS111085